One subsystem of AGORA2 Enterococcus faecium EnGen0318, a genome-scale metabolic model of Enterococcus faecium EnGen0318, version 2.01: 4 reactions and 3 genes.

1. Acetyl Coenzyme A C-Acetyltransferase, EC 2.3.1.9
   2 Acetyl-CoA <=> Acetoacetyl-CoA + CoA  (cytosol)

2. 5-(2-Formylethyl)-4,6-dihydroxypicolinate: NADP+ Oxidoreductase
   5-(beta-Formylethyl)-4,6-dihydroxypicolinate + H2O + NADP+ <=> 5-(beta-Carboxyethyl)-4,6-dihydroxypicolinate + 2 H+ + NADPH  (cytosol)
   Genes: E6A31_RS02070 or UKI_RS09720

3. 5-(2-Formylethyl)-4,6-dihydroxypicolinate: NAD+ Oxidoreductase
   5-(beta-Formylethyl)-4,6-dihydroxypicolinate + H2O + NAD+ <=> 5-(beta-Carboxyethyl)-4,6-dihydroxypicolinate + 2 H+ + NADH  (cytosol)
   Genes: UKI_RS09720 or E6A31_RS02070

4. Catalase, EC 1.11.1.6
   2 3-hydroxyanthranilate + 4 O2 => Cinnavalininate + 2 Hydrogen peroxide + 4 H+ + 2 superoxide  (cytosol)
   Genes: UKI_RS09925

Subsystem: Tryptophan metabolism